One subsystem of Hyphomicrobium-nitrativorans (paromita98/RECONSTRUCTION-OF-GENOME-SCALE-METABOLIC-MODEL), a genome-scale metabolic model of Hyphomicrobium nitrativorans: 6 reactions and 5 genes.

- H+ + meso-2,6-Diaminopimelate => CO2 + L-Lysine in the cytosol. meso-2,6-diaminoheptanedioate carboxy-lyase (L-lysine-forming) (EC 4.1.1.20), encoded by NC_022997_1_473435_474691.
- ATP + L-Aspartate <=> ADP + 4-Phospho-L-aspartate in the cytosol. ATP:L-aspartate 4-phosphotransferase (EC 2.7.2.4), encoded by NC_022997_1_684610_685845.
- Phosphate + NADP + L-Aspartate4-semialdehyde <=> H+ + NADPH + 4-Phospho-L-aspartate in the cytosol. L-Aspartate-4-semialdehyde:NADP+ oxidoreductase (phosphorylating) (EC 1.2.1.11), encoded by NC_022997_1_432907_433902.
- Pyruvate + L-Aspartate4-semialdehyde => H+ + H2O + (2S,4S)-4-Hydroxy-2,3,4,5-tetrahydrodipicolinate in the cytosol. L-Aspartate-4-semialdehyde hydro-lyase (adding pyruvate and cyclizing) (EC 4.3.3.7, 4.2.1.52), encoded by NC_022997_1_3234098_3233226.
- H+ + NADH + (2S,4S)-4-Hydroxy-2,3,4,5-tetrahydrodipicolinate => H2O + NAD + tetrahydrodipicolinate in the cytosol. 2,3,4,5-Tetrahydrodipicolinate:NAD+ oxidoreductase (EC 1.17.1.8, 1.3.1.26), encoded by NC_022997_1_429385_428750.
- H+ + NADPH + (2S,4S)-4-Hydroxy-2,3,4,5-tetrahydrodipicolinate => H2O + NADP + tetrahydrodipicolinate in the cytosol. 2,3,4,5-Tetrahydrodipicolinate:NADP+ oxidoreductase (EC 1.17.1.8, 1.3.1.26), encoded by NC_022997_1_429385_428750.

Subsystem: L-lysine biosynthesis III